modelKMX_Glucoseoxidase (edkerk/pcSecYeastSpecies): Reactions with no subsystem (part 31 of 106)
Organism: an organism or community that the file does not name
17130 reactions and 738 genes.

6601. KLMA 50506 OG M1 M8 GLNG Golgi N linked glycosylation II sec MPOLI complex
   5 GDP-alpha-D-mannose[Golgi] + KLMA 50506 OG M1 M8 GNG G1[Golgi] -> 5 GDP[Golgi] + KLMA 50506 OG M1 M8 GNG G2[Golgi]  (Golgi)

6602. KLMA 50506 OG M1 M8 GLNG Golgi N linked glycosylation III sec MPoLII complex
   39 GDP-alpha-D-mannose[Golgi] + KLMA 50506 OG M1 M8 GNG G2[Golgi] -> 39 GDP[Golgi] + KLMA 50506 OG M1 M8 GNG G3[Golgi]  (Golgi)

6603. KLMA 50506 OG M1 M8 GLNG Golgi N linked glycosylation II sec Mnn1p Mnn2p Mnn5p complex
   5 GDP-alpha-D-mannose[Golgi] + KLMA 50506 OG M1 M8 GNG G3[Golgi] -> 5 GDP[Golgi] + KLMA 50506 OG M1 M8 GNG G4[Golgi]  (Golgi)

6604. KLMA 50506 OG M1 M8 GNG G4 GLOG Golgi O linked manosylation I sec Kre2p ktr1p ktr3p complex
   3 GDP-alpha-D-mannose[Golgi] + KLMA 50506 OG M1 M8 GNG G4[Golgi] -> 3 GDP[Golgi] + KLMA 50506 OG M1 M8 GNG G4 GOG G1[Golgi]  (Golgi)

6605. KLMA 50506 OG M1 M8 GNG G4 GLOG Golgi O linked manosylation II sec Mnn1p complex
   2 GDP-alpha-D-mannose[Golgi] + KLMA 50506 OG M1 M8 GNG G4 GOG G1[Golgi] -> 2 GDP[Golgi] + KLMA 50506 OG M1 M8 GNG G4 GOG G2[Golgi]  (Golgi)

6606. KLMA_50506_OG_M1_M8_GNG_G4_GOG_G2 Mature
   KLMA 50506 OG M1 M8 GNG G4 GOG G2[Golgi] -> KLMA 50506 OG M1 M8 GNG G4 GOG G2 mature[Golgi]  (Golgi)

6607. KLMA_50507_ERAD2B
   KLMA_50507_misf -> KLMA_50507_misf_G1  (endoplasmic reticulum)

6608. KLMA_50507_ER no real function3
   KLMA_50507_misf_G1 -> KLMA_50507_misf_G2  (endoplasmic reticulum)

6609. KLMA_50507_ER no real function4
   KLMA_50507_misf_G2 -> KLMA_50507_misf_G3  (endoplasmic reticulum)

6610. KLMA 50507 GPImisfoldII
   KLMA_50507_misf_G3 -> KLMA_50507_misf_G4  (endoplasmic reticulum)

6611. KLMA_50507_Survaliancecplx formation of misfoled protein_Yos9p_Hrd3p_Hrd1p_Usa1p_Der1p
   KLMA_50507_misf_G4 -> KLMA_50507_misf_G5  (endoplasmic reticulum)

6612. KLMA 50507 ERAD sec Dsk2p Rad23p Uba1p complex
   KLMA 50507 misf G6 -> KLMA 50507 misfolding  (cytoplasm)

6613. KLMA_50507_degradation_misfolding_c
   KLMA 50507 misfolding -> KLMA 50507 subunit  (cytoplasm)

6614. r_KLMA_50507_subunit_degradation
   1079 ATP + 1079 H2O + KLMA 50507 subunit -> 1079 H+ + 1079 ADP + 1079 phosphate + 65 L-glycine + 91 L-serine + 32 L-glutamate + 19 L-glutamine + 37 L-aspartate + 47 L-alanine + 48 L-asparagine + 35 L-arginine + 48 L-threonine + 11 L-cysteine + 13 L-tryptophan + 20 L-methionine + 81 L-leucine + 43 L-valine + 63 L-isoleucine + 44 L-lysine + 24 L-proline + 13 L-histidine + 59 L-phenylalanine + 38 L-tyrosine  (cytoplasm)

6615. KLMA_50507_cycle_accumulation
   KLMA_50507_misf -> KLMA_50507_misf2  (endoplasmic reticulum)

6616. KLMA_50507 Mature
   KLMA_50507[Golgi] -> KLMA 50507 mature[Golgi]  (Golgi)

6617. KLMA_50513 folding into m
   KLMA 50513 peptide -> KLMA 50513 folding  (mitochondrion)

6618. KLMA_50513 Misfolding
   KLMA 50513 folding -> KLMA 50513 misfolding  (mitochondrion)

6619. KLMA_50513 Misfolding
   KLMA 50513 misfolding -> KLMA 50513 subunit  (mitochondrion)

6620. KLMA_50550_ERAD2B
   KLMA_50550_misf -> KLMA_50550_misf_G1  (endoplasmic reticulum)

6621. KLMA_50550_ER no real function3
   KLMA_50550_misf_G1 -> KLMA_50550_misf_G2  (endoplasmic reticulum)

6622. KLMA_50550_ER no real function4
   KLMA_50550_misf_G2 -> KLMA_50550_misf_G3  (endoplasmic reticulum)

6623. KLMA 50550 GPImisfoldII
   KLMA_50550_misf_G3 -> KLMA_50550_misf_G4  (endoplasmic reticulum)

6624. KLMA_50550_Survaliancecplx formation of misfoled protein_Yos9p_Hrd3p_Hrd1p_Usa1p_Der1p
   KLMA_50550_misf_G4 -> KLMA_50550_misf_G5  (endoplasmic reticulum)

6625. KLMA 50550 ERAD sec Dsk2p Rad23p Uba1p complex
   KLMA 50550 misf G6 -> KLMA 50550 misfolding  (cytoplasm)

6626. KLMA_50550_degradation_misfolding_c
   KLMA 50550 misfolding -> KLMA 50550 subunit  (cytoplasm)

6627. r_KLMA_50550_subunit_degradation
   213 ATP + 213 H2O + KLMA 50550 subunit -> 213 H+ + 213 ADP + 213 phosphate + 13 L-glycine + 9 L-serine + 7 L-glutamate + 6 L-glutamine + 2 L-aspartate + 16 L-alanine + 6 L-asparagine + 4 L-arginine + 15 L-threonine + 3 L-cysteine + 2 L-tryptophan + 4 L-methionine + 19 L-leucine + 13 L-valine + 11 L-isoleucine + 10 L-lysine + 10 L-proline + 4 L-histidine + 4 L-phenylalanine + 7 L-tyrosine  (cytoplasm)

6628. KLMA_50550_cycle_accumulation
   KLMA_50550_misf -> KLMA_50550_misf2  (endoplasmic reticulum)

6629. KLMA_50550 Mature
   KLMA_50550[Golgi] -> KLMA 50550 mature[Golgi]  (Golgi)

6630. KLMA 50573 M9 ERAD2B
   KLMA_50573_M9_misf -> KLMA_50573_M9_misf_G1  (endoplasmic reticulum)

6631. KLMA 50573 M9 GPImisfoldII
   KLMA_50573_M9_misf_G3 -> KLMA_50573_M9_misf_G4  (endoplasmic reticulum)

6632. KLMA 50573 M9 sec Cue1p Ubc6p Ubc7p Hrd1p Hrd3p Der1p complex
   KLMA_50573_M9_misf_G4 -> KLMA_50573_M9_misf_G5  (endoplasmic reticulum)

6633. KLMA 50573 M9 ERADM2 sec Cue1p Ubc6p Ubc7p Doa10p complex
   KLMA_50573_M9_misf_G4 -> KLMA_50573_M9_misf_G5  (endoplasmic reticulum)

6634. KLMA_50573_degradation_misfolding_c
   KLMA 50573 misfolding -> KLMA 50573 subunit  (cytoplasm)

6635. r_KLMA_50573_subunit_degradation
   366 ATP + 366 H2O + KLMA 50573 subunit -> 366 H+ + 366 ADP + 366 phosphate + 3 L-glycine + 16 L-serine + 8 L-glutamate + 13 L-glutamine + 10 L-aspartate + 17 L-alanine + 10 L-asparagine + 9 L-arginine + 19 L-threonine + 4 L-cysteine + 9 L-tryptophan + 12 L-methionine + 42 L-leucine + 14 L-valine + 34 L-isoleucine + 18 L-lysine + 3 L-proline + 11 L-histidine + 16 L-phenylalanine + 15 L-tyrosine  (cytoplasm)

6636. KLMA 50573 M9 cycle accumulation
   KLMA_50573_M9_misf -> KLMA_50573_M9_misf2  (endoplasmic reticulum)

6637. KLMA 50573 M8 GLNG Golgi N linked glycosylation I sec Och1p complex
   2 GDP-alpha-D-mannose[Golgi] + KLMA 50573 M8[Golgi] -> 2 GDP[Golgi] + KLMA 50573 M8 GNG G1[Golgi]  (Golgi)

6638. KLMA 50573 M8 GLNG Golgi N linked glycosylation II sec MPOLI complex
   2 GDP-alpha-D-mannose[Golgi] + KLMA 50573 M8 GNG G1[Golgi] -> 2 GDP[Golgi] + KLMA 50573 M8 GNG G2[Golgi]  (Golgi)

6639. KLMA 50573 M8 GLNG Golgi N linked glycosylation III sec MPoLII complex
   15.6 GDP-alpha-D-mannose[Golgi] + KLMA 50573 M8 GNG G2[Golgi] -> 15.6 GDP[Golgi] + KLMA 50573 M8 GNG G3[Golgi]  (Golgi)

6640. KLMA 50573 M8 GLNG Golgi N linked glycosylation II sec Mnn1p Mnn2p Mnn5p complex
   2 GDP-alpha-D-mannose[Golgi] + KLMA 50573 M8 GNG G3[Golgi] -> 2 GDP[Golgi] + KLMA 50573 M8 GNG G4[Golgi]  (Golgi)

6641. KLMA_50573_M8_GNG_G4 Mature
   KLMA 50573 M8 GNG G4[Golgi] -> KLMA 50573 M8 GNG G4 mature[Golgi]  (Golgi)

6642. KLMA_50578_ERAD2B
   KLMA_50578_misf -> KLMA_50578_misf_G1  (endoplasmic reticulum)

6643. KLMA_50578_ER no real function3
   KLMA_50578_misf_G1 -> KLMA_50578_misf_G2  (endoplasmic reticulum)

6644. KLMA_50578_ER no real function4
   KLMA_50578_misf_G2 -> KLMA_50578_misf_G3  (endoplasmic reticulum)

6645. KLMA 50578 GPImisfoldII
   KLMA_50578_misf_G3 -> KLMA_50578_misf_G4  (endoplasmic reticulum)

6646. KLMA_50578_Survaliancecplx formation of misfoled protein_Yos9p_Hrd3p_Hrd1p_Usa1p_Der1p
   KLMA_50578_misf_G4 -> KLMA_50578_misf_G5  (endoplasmic reticulum)

6647. KLMA 50578 ERAD sec Dsk2p Rad23p Uba1p complex
   KLMA 50578 misf G6 -> KLMA 50578 misfolding  (cytoplasm)

6648. KLMA_50578_degradation_misfolding_c
   KLMA 50578 misfolding -> KLMA 50578 subunit  (cytoplasm)

6649. r_KLMA_50578_subunit_degradation
   419 ATP + 419 H2O + KLMA 50578 subunit -> 419 H+ + 419 ADP + 419 phosphate + 16 L-glycine + 24 L-serine + 20 L-glutamate + 6 L-glutamine + 18 L-aspartate + 16 L-alanine + 29 L-asparagine + 24 L-arginine + 14 L-threonine + 4 L-cysteine + 2 L-tryptophan + 5 L-methionine + 33 L-leucine + 23 L-valine + 26 L-isoleucine + 21 L-lysine + 15 L-proline + 9 L-histidine + 8 L-phenylalanine + 11 L-tyrosine  (cytoplasm)

6650. KLMA_50578_cycle_accumulation
   KLMA_50578_misf -> KLMA_50578_misf2  (endoplasmic reticulum)

6651. KLMA_50578 Mature
   KLMA_50578[Golgi] -> KLMA 50578 mature[Golgi]  (Golgi)

6652. KLMA_50578_mature_GLER3_final demand
   KLMA_50578_mature -> KLMA_50578_folding  (endoplasmic reticulum)

6653. KLMA_50581 folding into m
   KLMA 50581 peptide -> KLMA 50581 folding  (mitochondrion)

6654. KLMA_50581 Misfolding
   KLMA 50581 folding -> KLMA 50581 misfolding  (mitochondrion)

6655. KLMA_50581 Misfolding
   KLMA 50581 misfolding -> KLMA 50581 subunit  (mitochondrion)

6656. KLMA_50597_ERAD2B
   KLMA_50597_misf -> KLMA_50597_misf_G1  (endoplasmic reticulum)

6657. KLMA_50597_ER no real function3
   KLMA_50597_misf_G1 -> KLMA_50597_misf_G2  (endoplasmic reticulum)

6658. KLMA_50597_ER no real function4
   KLMA_50597_misf_G2 -> KLMA_50597_misf_G3  (endoplasmic reticulum)

6659. KLMA 50597 GPImisfoldII
   KLMA_50597_misf_G3 -> KLMA_50597_misf_G4  (endoplasmic reticulum)

6660. KLMA 50597 sec Cue1p Ubc6p Ubc7p Hrd1p Hrd3p Der1p complex
   KLMA_50597_misf_G4 -> KLMA_50597_misf_G5  (endoplasmic reticulum)

6661. KLMA_50597_ERADM2_sec_Cue1p_Ubc6p_Ubc7p_Doa10p_complex
   KLMA_50597_misf_G4 -> KLMA_50597_misf_G5  (endoplasmic reticulum)

6662. KLMA 50597 ERAD sec Dsk2p Rad23p Uba1p complex
   KLMA 50597 misf G6 -> KLMA 50597 misfolding  (cytoplasm)

6663. KLMA_50597_degradation_misfolding_c
   KLMA 50597 misfolding -> KLMA 50597 subunit  (cytoplasm)

6664. r_KLMA_50597_subunit_degradation
   22 ATP + 22 H2O + KLMA 50597 subunit -> 22 H+ + 22 ADP + 22 phosphate + L-glycine + L-serine + 2 L-glutamine + L-asparagine + 2 L-threonine + L-methionine + L-leucine + L-valine + 3 L-isoleucine + 2 L-lysine + 2 L-histidine + L-tyrosine  (cytoplasm)

6665. KLMA_50597_cycle_accumulation
   KLMA_50597_misf -> KLMA_50597_misf2  (endoplasmic reticulum)

6666. KLMA_50597 Mature
   KLMA_50597[Golgi] -> KLMA 50597 mature[Golgi]  (Golgi)

6667. KLMA 50609 M9 ERAD2B
   KLMA_50609_M9_misf -> KLMA_50609_M9_misf_G1  (endoplasmic reticulum)

6668. KLMA 50609 M9 GPImisfoldII
   KLMA_50609_M9_misf_G3 -> KLMA_50609_M9_misf_G4  (endoplasmic reticulum)

6669. KLMA 50609 M9 sec Cue1p Ubc6p Ubc7p Hrd1p Hrd3p Der1p complex
   KLMA_50609_M9_misf_G4 -> KLMA_50609_M9_misf_G5  (endoplasmic reticulum)

6670. KLMA 50609 M9 ERADM2 sec Cue1p Ubc6p Ubc7p Doa10p complex
   KLMA_50609_M9_misf_G4 -> KLMA_50609_M9_misf_G5  (endoplasmic reticulum)

6671. KLMA_50609_degradation_misfolding_c
   KLMA 50609 misfolding -> KLMA 50609 subunit  (cytoplasm)

6672. r_KLMA_50609_subunit_degradation
   687 ATP + 687 H2O + KLMA 50609 subunit -> 687 H+ + 687 ADP + 687 phosphate + 26 L-glycine + 52 L-serine + 25 L-glutamate + 13 L-glutamine + 15 L-aspartate + 20 L-alanine + 27 L-asparagine + 19 L-arginine + 28 L-threonine + 8 L-cysteine + 12 L-tryptophan + 6 L-methionine + 65 L-leucine + 41 L-valine + 44 L-isoleucine + 19 L-lysine + 28 L-proline + 9 L-histidine + 44 L-phenylalanine + 29 L-tyrosine  (cytoplasm)

6673. KLMA 50609 M9 cycle accumulation
   KLMA_50609_M9_misf -> KLMA_50609_M9_misf2  (endoplasmic reticulum)

6674. KLMA 50609 M8 GLNG Golgi N linked glycosylation I sec Och1p complex
   3 GDP-alpha-D-mannose[Golgi] + KLMA 50609 M8[Golgi] -> 3 GDP[Golgi] + KLMA 50609 M8 GNG G1[Golgi]  (Golgi)

6675. KLMA 50609 M8 GLNG Golgi N linked glycosylation II sec MPOLI complex
   3 GDP-alpha-D-mannose[Golgi] + KLMA 50609 M8 GNG G1[Golgi] -> 3 GDP[Golgi] + KLMA 50609 M8 GNG G2[Golgi]  (Golgi)

6676. KLMA 50609 M8 GLNG Golgi N linked glycosylation III sec MPoLII complex
   23.4 GDP-alpha-D-mannose[Golgi] + KLMA 50609 M8 GNG G2[Golgi] -> 23.4 GDP[Golgi] + KLMA 50609 M8 GNG G3[Golgi]  (Golgi)

6677. KLMA 50609 M8 GLNG Golgi N linked glycosylation II sec Mnn1p Mnn2p Mnn5p complex
   3 GDP-alpha-D-mannose[Golgi] + KLMA 50609 M8 GNG G3[Golgi] -> 3 GDP[Golgi] + KLMA 50609 M8 GNG G4[Golgi]  (Golgi)

6678. KLMA_50609_M8_GNG_G4 Mature
   KLMA 50609 M8 GNG G4[Golgi] -> KLMA 50609 M8 GNG G4 mature[Golgi]  (Golgi)

6679. KLMA_50625_ERAD2B
   KLMA_50625_misf -> KLMA_50625_misf_G1  (endoplasmic reticulum)

6680. KLMA_50625_ER no real function3
   KLMA_50625_misf_G1 -> KLMA_50625_misf_G2  (endoplasmic reticulum)

6681. KLMA_50625_ER no real function4
   KLMA_50625_misf_G2 -> KLMA_50625_misf_G3  (endoplasmic reticulum)

6682. KLMA 50625 GPImisfoldII
   KLMA_50625_misf_G3 -> KLMA_50625_misf_G4  (endoplasmic reticulum)

6683. KLMA_50625_Survaliancecplx formation of misfoled protein_Yos9p_Hrd3p_Hrd1p_Usa1p_Der1p
   KLMA_50625_misf_G4 -> KLMA_50625_misf_G5  (endoplasmic reticulum)

6684. KLMA 50625 ERAD sec Dsk2p Rad23p Uba1p complex
   KLMA 50625 misf G6 -> KLMA 50625 misfolding  (cytoplasm)

6685. KLMA_50625_degradation_misfolding_c
   KLMA 50625 misfolding -> KLMA 50625 subunit  (cytoplasm)

6686. r_KLMA_50625_subunit_degradation
   711 ATP + 711 H2O + KLMA 50625 subunit -> 711 H+ + 711 ADP + 711 phosphate + 32 L-glycine + 43 L-serine + 28 L-glutamate + 22 L-glutamine + 33 L-aspartate + 31 L-alanine + 23 L-asparagine + 24 L-arginine + 29 L-threonine + 10 L-cysteine + 16 L-tryptophan + 17 L-methionine + 50 L-leucine + 37 L-valine + 58 L-isoleucine + 29 L-lysine + 10 L-proline + 10 L-histidine + 25 L-phenylalanine + 21 L-tyrosine  (cytoplasm)

6687. KLMA_50625_cycle_accumulation
   KLMA_50625_misf -> KLMA_50625_misf2  (endoplasmic reticulum)

6688. KLMA_50625 Mature
   KLMA_50625[Golgi] -> KLMA 50625 mature[Golgi]  (Golgi)

6689. KLMA 50637 GPI G6 M9 ERAD2B
   KLMA_50637_GPI_G6_M9_misf -> KLMA_50637_GPI_G6_M9_misf_G1  (endoplasmic reticulum)

6690. KLMA_50637_GPI_G6_M9_Survaliancecplx formation of misfoled protein_Yos9p_Hrd3p_Hrd1p_Usa1p_Der1p
   KLMA_50637_GPI_G6_M9_misf_G4 -> KLMA_50637_GPI_G6_M9_misf_G5  (endoplasmic reticulum)

6691. KLMA_50637_degradation_misfolding_c
   KLMA 50637 misfolding -> KLMA 50637 subunit  (cytoplasm)

6692. r_KLMA_50637_subunit_degradation
   692 ATP + 692 H2O + KLMA 50637 subunit -> 692 H+ + 692 ADP + 692 phosphate + 31 L-glycine + 65 L-serine + 20 L-glutamate + 8 L-glutamine + 13 L-aspartate + 45 L-alanine + 18 L-asparagine + 19 L-arginine + 32 L-threonine + 10 L-cysteine + 11 L-tryptophan + 19 L-methionine + 58 L-leucine + 48 L-valine + 41 L-isoleucine + 19 L-lysine + 17 L-proline + 9 L-histidine + 32 L-phenylalanine + 19 L-tyrosine  (cytoplasm)

6693. KLMA 50637 GPI G6 M9 cycle accumulation
   KLMA_50637_GPI_G6_M9_misf -> KLMA_50637_GPI_G6_M9_misf2  (endoplasmic reticulum)

6694. KLMA 50637 GPI G6 M8 GLNG Golgi N linked glycosylation I sec Och1p complex
   2 GDP-alpha-D-mannose[Golgi] + KLMA 50637 GPI G6 M8[Golgi] -> 2 GDP[Golgi] + KLMA 50637 GPI G6 M8 GNG G1[Golgi]  (Golgi)

6695. KLMA 50637 GPI G6 M8 GLNG Golgi N linked glycosylation II sec MPOLI complex
   2 GDP-alpha-D-mannose[Golgi] + KLMA 50637 GPI G6 M8 GNG G1[Golgi] -> 2 GDP[Golgi] + KLMA 50637 GPI G6 M8 GNG G2[Golgi]  (Golgi)

6696. KLMA 50637 GPI G6 M8 GLNG Golgi N linked glycosylation III sec MPoLII complex
   15.6 GDP-alpha-D-mannose[Golgi] + KLMA 50637 GPI G6 M8 GNG G2[Golgi] -> 15.6 GDP[Golgi] + KLMA 50637 GPI G6 M8 GNG G3[Golgi]  (Golgi)

6697. KLMA 50637 GPI G6 M8 GLNG Golgi N linked glycosylation II sec Mnn1p Mnn2p Mnn5p complex
   2 GDP-alpha-D-mannose[Golgi] + KLMA 50637 GPI G6 M8 GNG G3[Golgi] -> 2 GDP[Golgi] + KLMA 50637 GPI G6 M8 GNG G4[Golgi]  (Golgi)

6698. KLMA_50637_GPI_G6_M8_GNG_G4 Mature
   KLMA 50637 GPI G6 M8 GNG G4[Golgi] -> KLMA 50637 GPI G6 M8 GNG G4 mature[Golgi]  (Golgi)

6699. KLMA 60002 M9 ERAD2B
   KLMA_60002_M9_misf -> KLMA_60002_M9_misf_G1  (endoplasmic reticulum)

6700. KLMA 60002 M9 GPImisfoldII
   KLMA_60002_M9_misf_G3 -> KLMA_60002_M9_misf_G4  (endoplasmic reticulum)

6701. KLMA_60002_M9_Survaliancecplx formation of misfoled protein_Yos9p_Hrd3p_Hrd1p_Usa1p_Der1p
   KLMA_60002_M9_misf_G4 -> KLMA_60002_M9_misf_G5  (endoplasmic reticulum)

6702. KLMA_60002_degradation_misfolding_c
   KLMA 60002 misfolding -> KLMA 60002 subunit  (cytoplasm)

6703. r_KLMA_60002_subunit_degradation
   681 ATP + 681 H2O + KLMA 60002 subunit -> 681 H+ + 681 ADP + 681 phosphate + 38 L-glycine + 40 L-serine + 22 L-glutamate + 17 L-glutamine + 38 L-aspartate + 32 L-alanine + 23 L-asparagine + 15 L-arginine + 39 L-threonine + 10 L-cysteine + 6 L-tryptophan + 15 L-methionine + 37 L-leucine + 38 L-valine + 39 L-isoleucine + 37 L-lysine + 28 L-proline + 11 L-histidine + 14 L-phenylalanine + 26 L-tyrosine  (cytoplasm)

6704. KLMA 60002 M9 cycle accumulation
   KLMA_60002_M9_misf -> KLMA_60002_M9_misf2  (endoplasmic reticulum)

6705. KLMA 60002 M8 GLNG Golgi N linked glycosylation I sec Och1p complex
   GDP-alpha-D-mannose[Golgi] + KLMA 60002 M8[Golgi] -> GDP[Golgi] + KLMA 60002 M8 GNG G1[Golgi]  (Golgi)

6706. KLMA 60002 M8 GLNG Golgi N linked glycosylation II sec MPOLI complex
   GDP-alpha-D-mannose[Golgi] + KLMA 60002 M8 GNG G1[Golgi] -> GDP[Golgi] + KLMA 60002 M8 GNG G2[Golgi]  (Golgi)

6707. KLMA 60002 M8 GLNG Golgi N linked glycosylation III sec MPoLII complex
   7.8 GDP-alpha-D-mannose[Golgi] + KLMA 60002 M8 GNG G2[Golgi] -> 7.8 GDP[Golgi] + KLMA 60002 M8 GNG G3[Golgi]  (Golgi)

6708. KLMA 60002 M8 GLNG Golgi N linked glycosylation II sec Mnn1p Mnn2p Mnn5p complex
   GDP-alpha-D-mannose[Golgi] + KLMA 60002 M8 GNG G3[Golgi] -> GDP[Golgi] + KLMA 60002 M8 GNG G4[Golgi]  (Golgi)

6709. KLMA_60002_M8_GNG_G4 Mature
   KLMA 60002 M8 GNG G4[Golgi] -> KLMA 60002 M8 GNG G4 mature[Golgi]  (Golgi)

6710. KLMA 60009 M9 ERAD2B
   KLMA_60009_M9_misf -> KLMA_60009_M9_misf_G1  (endoplasmic reticulum)

6711. KLMA 60009 M9 GPImisfoldII
   KLMA_60009_M9_misf_G3 -> KLMA_60009_M9_misf_G4  (endoplasmic reticulum)

6712. KLMA 60009 M9 sec Cue1p Ubc6p Ubc7p Hrd1p Hrd3p Der1p complex
   KLMA_60009_M9_misf_G4 -> KLMA_60009_M9_misf_G5  (endoplasmic reticulum)

6713. KLMA 60009 M9 ERADM2 sec Cue1p Ubc6p Ubc7p Doa10p complex
   KLMA_60009_M9_misf_G4 -> KLMA_60009_M9_misf_G5  (endoplasmic reticulum)

6714. KLMA_60009_degradation_misfolding_c
   KLMA 60009 misfolding -> KLMA 60009 subunit  (cytoplasm)

6715. r_KLMA_60009_subunit_degradation
   756 ATP + 756 H2O + KLMA 60009 subunit -> 756 H+ + 756 ADP + 756 phosphate + 22 L-glycine + 41 L-serine + 23 L-glutamate + 13 L-glutamine + 26 L-aspartate + 24 L-alanine + 20 L-asparagine + 19 L-arginine + 34 L-threonine + 8 L-cysteine + 19 L-tryptophan + 18 L-methionine + 67 L-leucine + 38 L-valine + 54 L-isoleucine + 31 L-lysine + 27 L-proline + 22 L-histidine + 46 L-phenylalanine + 31 L-tyrosine  (cytoplasm)

6716. KLMA 60009 M9 cycle accumulation
   KLMA_60009_M9_misf -> KLMA_60009_M9_misf2  (endoplasmic reticulum)

6717. KLMA 60009 M8 GLNG Golgi N linked glycosylation I sec Och1p complex
   2 GDP-alpha-D-mannose[Golgi] + KLMA 60009 M8[Golgi] -> 2 GDP[Golgi] + KLMA 60009 M8 GNG G1[Golgi]  (Golgi)

6718. KLMA 60009 M8 GLNG Golgi N linked glycosylation II sec MPOLI complex
   2 GDP-alpha-D-mannose[Golgi] + KLMA 60009 M8 GNG G1[Golgi] -> 2 GDP[Golgi] + KLMA 60009 M8 GNG G2[Golgi]  (Golgi)

6719. KLMA 60009 M8 GLNG Golgi N linked glycosylation III sec MPoLII complex
   15.6 GDP-alpha-D-mannose[Golgi] + KLMA 60009 M8 GNG G2[Golgi] -> 15.6 GDP[Golgi] + KLMA 60009 M8 GNG G3[Golgi]  (Golgi)

6720. KLMA 60009 M8 GLNG Golgi N linked glycosylation II sec Mnn1p Mnn2p Mnn5p complex
   2 GDP-alpha-D-mannose[Golgi] + KLMA 60009 M8 GNG G3[Golgi] -> 2 GDP[Golgi] + KLMA 60009 M8 GNG G4[Golgi]  (Golgi)

6721. KLMA_60009_M8_GNG_G4 Mature
   KLMA 60009 M8 GNG G4[Golgi] -> KLMA 60009 M8 GNG G4 mature[Golgi]  (Golgi)

6722. KLMA 60036 M9 ERAD2B
   KLMA_60036_M9_misf -> KLMA_60036_M9_misf_G1  (endoplasmic reticulum)

6723. KLMA 60036 M9 GPImisfoldII
   KLMA_60036_M9_misf_G3 -> KLMA_60036_M9_misf_G4  (endoplasmic reticulum)

6724. KLMA_60036_M9_Survaliancecplx formation of misfoled protein_Yos9p_Hrd3p_Hrd1p_Usa1p_Der1p
   KLMA_60036_M9_misf_G4 -> KLMA_60036_M9_misf_G5  (endoplasmic reticulum)

6725. KLMA_60036_degradation_misfolding_c
   KLMA 60036 misfolding -> KLMA 60036 subunit  (cytoplasm)

6726. r_KLMA_60036_subunit_degradation
   1310 ATP + 1310 H2O + KLMA 60036 subunit -> 1310 H+ + 1310 ADP + 1310 phosphate + 62 L-glycine + 129 L-serine + 47 L-glutamate + 32 L-glutamine + 62 L-aspartate + 51 L-alanine + 63 L-asparagine + 67 L-arginine + 49 L-threonine + 5 L-cysteine + 13 L-tryptophan + 33 L-methionine + 91 L-leucine + 46 L-valine + 65 L-isoleucine + 37 L-lysine + 42 L-proline + 28 L-histidine + 55 L-phenylalanine + 32 L-tyrosine  (cytoplasm)

6727. KLMA 60036 M9 cycle accumulation
   KLMA_60036_M9_misf -> KLMA_60036_M9_misf2  (endoplasmic reticulum)

6728. KLMA 60036 M8 GLNG Golgi N linked glycosylation I sec Och1p complex
   10 GDP-alpha-D-mannose[Golgi] + KLMA 60036 M8[Golgi] -> 10 GDP[Golgi] + KLMA 60036 M8 GNG G1[Golgi]  (Golgi)

6729. KLMA 60036 M8 GLNG Golgi N linked glycosylation II sec MPOLI complex
   10 GDP-alpha-D-mannose[Golgi] + KLMA 60036 M8 GNG G1[Golgi] -> 10 GDP[Golgi] + KLMA 60036 M8 GNG G2[Golgi]  (Golgi)

6730. KLMA 60036 M8 GLNG Golgi N linked glycosylation III sec MPoLII complex
   78 GDP-alpha-D-mannose[Golgi] + KLMA 60036 M8 GNG G2[Golgi] -> 78 GDP[Golgi] + KLMA 60036 M8 GNG G3[Golgi]  (Golgi)

6731. KLMA 60036 M8 GLNG Golgi N linked glycosylation II sec Mnn1p Mnn2p Mnn5p complex
   10 GDP-alpha-D-mannose[Golgi] + KLMA 60036 M8 GNG G3[Golgi] -> 10 GDP[Golgi] + KLMA 60036 M8 GNG G4[Golgi]  (Golgi)

6732. KLMA_60036_M8_GNG_G4 Mature
   KLMA 60036 M8 GNG G4[Golgi] -> KLMA 60036 M8 GNG G4 mature[Golgi]  (Golgi)

6733. KLMA 60037 GPI G6 M9 ERAD2B
   KLMA_60037_GPI_G6_M9_misf -> KLMA_60037_GPI_G6_M9_misf_G1  (endoplasmic reticulum)

6734. KLMA_60037_GPI_G6_M9_Survaliancecplx formation of misfoled protein_Yos9p_Hrd3p_Hrd1p_Usa1p_Der1p
   KLMA_60037_GPI_G6_M9_misf_G4 -> KLMA_60037_GPI_G6_M9_misf_G5  (endoplasmic reticulum)

6735. KLMA_60037_degradation_misfolding_c
   KLMA 60037 misfolding -> KLMA 60037 subunit  (cytoplasm)

6736. r_KLMA_60037_subunit_degradation
   2896 ATP + 2896 H2O + KLMA 60037 subunit -> 2896 H+ + 2896 ADP + 2896 phosphate + 132 L-glycine + 172 L-serine + 164 L-glutamate + 63 L-glutamine + 112 L-aspartate + 165 L-alanine + 118 L-asparagine + 103 L-arginine + 133 L-threonine + 23 L-cysteine + 15 L-tryptophan + 47 L-methionine + 210 L-leucine + 183 L-valine + 146 L-isoleucine + 125 L-lysine + 109 L-proline + 40 L-histidine + 90 L-phenylalanine + 79 L-tyrosine  (cytoplasm)

6737. KLMA 60037 GPI G6 M9 cycle accumulation
   KLMA_60037_GPI_G6_M9_misf -> KLMA_60037_GPI_G6_M9_misf2  (endoplasmic reticulum)

6738. KLMA 60037 GPI G6 M8 GLNG Golgi N linked glycosylation I sec Och1p complex
   7 GDP-alpha-D-mannose[Golgi] + KLMA 60037 GPI G6 M8[Golgi] -> 7 GDP[Golgi] + KLMA 60037 GPI G6 M8 GNG G1[Golgi]  (Golgi)

6739. KLMA 60037 GPI G6 M8 GLNG Golgi N linked glycosylation II sec MPOLI complex
   7 GDP-alpha-D-mannose[Golgi] + KLMA 60037 GPI G6 M8 GNG G1[Golgi] -> 7 GDP[Golgi] + KLMA 60037 GPI G6 M8 GNG G2[Golgi]  (Golgi)

6740. KLMA 60037 GPI G6 M8 GLNG Golgi N linked glycosylation III sec MPoLII complex
   54.6 GDP-alpha-D-mannose[Golgi] + KLMA 60037 GPI G6 M8 GNG G2[Golgi] -> 54.6 GDP[Golgi] + KLMA 60037 GPI G6 M8 GNG G3[Golgi]  (Golgi)

6741. KLMA 60037 GPI G6 M8 GLNG Golgi N linked glycosylation II sec Mnn1p Mnn2p Mnn5p complex
   7 GDP-alpha-D-mannose[Golgi] + KLMA 60037 GPI G6 M8 GNG G3[Golgi] -> 7 GDP[Golgi] + KLMA 60037 GPI G6 M8 GNG G4[Golgi]  (Golgi)

6742. KLMA_60037_GPI_G6_M8_GNG_G4 Mature
   KLMA 60037 GPI G6 M8 GNG G4[Golgi] -> KLMA 60037 GPI G6 M8 GNG G4 mature[Golgi]  (Golgi)

6743. KLMA 60040 M9 ERAD2B
   KLMA_60040_M9_misf -> KLMA_60040_M9_misf_G1  (endoplasmic reticulum)

6744. KLMA 60040 M9 GPImisfoldII
   KLMA_60040_M9_misf_G3 -> KLMA_60040_M9_misf_G4  (endoplasmic reticulum)

6745. KLMA_60040_M9_Survaliancecplx formation of misfoled protein_Yos9p_Hrd3p_Hrd1p_Usa1p_Der1p
   KLMA_60040_M9_misf_G4 -> KLMA_60040_M9_misf_G5  (endoplasmic reticulum)

6746. KLMA_60040_degradation_misfolding_c
   KLMA 60040 misfolding -> KLMA 60040 subunit  (cytoplasm)

6747. r_KLMA_60040_subunit_degradation
   516 ATP + 516 H2O + KLMA 60040 subunit -> 516 H+ + 516 ADP + 516 phosphate + 22 L-glycine + 37 L-serine + 18 L-glutamate + 13 L-glutamine + 21 L-aspartate + 20 L-alanine + 15 L-asparagine + 25 L-arginine + 13 L-threonine + 8 L-cysteine + 13 L-tryptophan + 12 L-methionine + 43 L-leucine + 22 L-valine + 31 L-isoleucine + 14 L-lysine + 17 L-proline + 6 L-histidine + 19 L-phenylalanine + 29 L-tyrosine  (cytoplasm)

6748. KLMA 60040 M9 cycle accumulation
   KLMA_60040_M9_misf -> KLMA_60040_M9_misf2  (endoplasmic reticulum)

6749. KLMA 60040 M8 GLNG Golgi N linked glycosylation I sec Och1p complex
   GDP-alpha-D-mannose[Golgi] + KLMA 60040 M8[Golgi] -> GDP[Golgi] + KLMA 60040 M8 GNG G1[Golgi]  (Golgi)

6750. KLMA 60040 M8 GLNG Golgi N linked glycosylation II sec MPOLI complex
   GDP-alpha-D-mannose[Golgi] + KLMA 60040 M8 GNG G1[Golgi] -> GDP[Golgi] + KLMA 60040 M8 GNG G2[Golgi]  (Golgi)

6751. KLMA 60040 M8 GLNG Golgi N linked glycosylation III sec MPoLII complex
   7.8 GDP-alpha-D-mannose[Golgi] + KLMA 60040 M8 GNG G2[Golgi] -> 7.8 GDP[Golgi] + KLMA 60040 M8 GNG G3[Golgi]  (Golgi)

6752. KLMA 60040 M8 GLNG Golgi N linked glycosylation II sec Mnn1p Mnn2p Mnn5p complex
   GDP-alpha-D-mannose[Golgi] + KLMA 60040 M8 GNG G3[Golgi] -> GDP[Golgi] + KLMA 60040 M8 GNG G4[Golgi]  (Golgi)

6753. KLMA_60040_M8_GNG_G4 Mature
   KLMA 60040 M8 GNG G4[Golgi] -> KLMA 60040 M8 GNG G4 mature[Golgi]  (Golgi)

6754. KLMA 60041 M9 ERAD2B
   KLMA_60041_M9_misf -> KLMA_60041_M9_misf_G1  (endoplasmic reticulum)

6755. KLMA 60041 M9 GPImisfoldII
   KLMA_60041_M9_misf_G3 -> KLMA_60041_M9_misf_G4  (endoplasmic reticulum)

6756. KLMA_60041_M9_Survaliancecplx formation of misfoled protein_Yos9p_Hrd3p_Hrd1p_Usa1p_Der1p
   KLMA_60041_M9_misf_G4 -> KLMA_60041_M9_misf_G5  (endoplasmic reticulum)

6757. KLMA_60041_degradation_misfolding_c
   KLMA 60041 misfolding -> KLMA 60041 subunit  (cytoplasm)

6758. r_KLMA_60041_subunit_degradation
   422 ATP + 422 H2O + KLMA 60041 subunit -> 422 H+ + 422 ADP + 422 phosphate + 17 L-glycine + 29 L-serine + 10 L-glutamate + 14 L-glutamine + 13 L-aspartate + 50 L-alanine + 13 L-asparagine + 12 L-arginine + 22 L-threonine + 5 L-cysteine + 7 L-tryptophan + 12 L-methionine + 23 L-leucine + 14 L-valine + 21 L-isoleucine + 16 L-lysine + 14 L-proline + 7 L-histidine + 16 L-phenylalanine + 11 L-tyrosine  (cytoplasm)

6759. KLMA 60041 M9 cycle accumulation
   KLMA_60041_M9_misf -> KLMA_60041_M9_misf2  (endoplasmic reticulum)

6760. KLMA 60041 M8 GLNG Golgi N linked glycosylation I sec Och1p complex
   GDP-alpha-D-mannose[Golgi] + KLMA 60041 M8[Golgi] -> GDP[Golgi] + KLMA 60041 M8 GNG G1[Golgi]  (Golgi)

6761. KLMA 60041 M8 GLNG Golgi N linked glycosylation II sec MPOLI complex
   GDP-alpha-D-mannose[Golgi] + KLMA 60041 M8 GNG G1[Golgi] -> GDP[Golgi] + KLMA 60041 M8 GNG G2[Golgi]  (Golgi)

6762. KLMA 60041 M8 GLNG Golgi N linked glycosylation III sec MPoLII complex
   7.8 GDP-alpha-D-mannose[Golgi] + KLMA 60041 M8 GNG G2[Golgi] -> 7.8 GDP[Golgi] + KLMA 60041 M8 GNG G3[Golgi]  (Golgi)

6763. KLMA 60041 M8 GLNG Golgi N linked glycosylation II sec Mnn1p Mnn2p Mnn5p complex
   GDP-alpha-D-mannose[Golgi] + KLMA 60041 M8 GNG G3[Golgi] -> GDP[Golgi] + KLMA 60041 M8 GNG G4[Golgi]  (Golgi)

6764. KLMA_60041_M8_GNG_G4 Mature
   KLMA 60041 M8 GNG G4[Golgi] -> KLMA 60041 M8 GNG G4 mature[Golgi]  (Golgi)

6765. KLMA 60055 M9 ERAD2B
   KLMA_60055_M9_misf -> KLMA_60055_M9_misf_G1  (endoplasmic reticulum)

6766. KLMA 60055 M9 GPImisfoldII
   KLMA_60055_M9_misf_G3 -> KLMA_60055_M9_misf_G4  (endoplasmic reticulum)

6767. KLMA 60055 M9 sec Cue1p Ubc6p Ubc7p Hrd1p Hrd3p Der1p complex
   KLMA_60055_M9_misf_G4 -> KLMA_60055_M9_misf_G5  (endoplasmic reticulum)

6768. KLMA 60055 M9 ERADM2 sec Cue1p Ubc6p Ubc7p Doa10p complex
   KLMA_60055_M9_misf_G4 -> KLMA_60055_M9_misf_G5  (endoplasmic reticulum)

6769. KLMA_60055_degradation_misfolding_c
   KLMA 60055 misfolding -> KLMA 60055 subunit  (cytoplasm)

6770. r_KLMA_60055_subunit_degradation
   634 ATP + 634 H2O + KLMA 60055 subunit -> 634 H+ + 634 ADP + 634 phosphate + 19 L-glycine + 19 L-serine + 19 L-glutamate + 11 L-glutamine + 7 L-aspartate + 16 L-alanine + 23 L-asparagine + 21 L-arginine + 27 L-threonine + 9 L-cysteine + 18 L-tryptophan + 21 L-methionine + 57 L-leucine + 32 L-valine + 58 L-isoleucine + 17 L-lysine + 29 L-proline + 11 L-histidine + 48 L-phenylalanine + 27 L-tyrosine  (cytoplasm)

6771. KLMA 60055 M9 cycle accumulation
   KLMA_60055_M9_misf -> KLMA_60055_M9_misf2  (endoplasmic reticulum)

6772. KLMA 60055 M8 GLNG Golgi N linked glycosylation I sec Och1p complex
   GDP-alpha-D-mannose[Golgi] + KLMA 60055 M8[Golgi] -> GDP[Golgi] + KLMA 60055 M8 GNG G1[Golgi]  (Golgi)

6773. KLMA 60055 M8 GLNG Golgi N linked glycosylation II sec MPOLI complex
   GDP-alpha-D-mannose[Golgi] + KLMA 60055 M8 GNG G1[Golgi] -> GDP[Golgi] + KLMA 60055 M8 GNG G2[Golgi]  (Golgi)

6774. KLMA 60055 M8 GLNG Golgi N linked glycosylation III sec MPoLII complex
   7.8 GDP-alpha-D-mannose[Golgi] + KLMA 60055 M8 GNG G2[Golgi] -> 7.8 GDP[Golgi] + KLMA 60055 M8 GNG G3[Golgi]  (Golgi)

6775. KLMA 60055 M8 GLNG Golgi N linked glycosylation II sec Mnn1p Mnn2p Mnn5p complex
   GDP-alpha-D-mannose[Golgi] + KLMA 60055 M8 GNG G3[Golgi] -> GDP[Golgi] + KLMA 60055 M8 GNG G4[Golgi]  (Golgi)

6776. KLMA_60055_M8_GNG_G4 Mature
   KLMA 60055 M8 GNG G4[Golgi] -> KLMA 60055 M8 GNG G4 mature[Golgi]  (Golgi)

6777. KLMA_60067_ERAD2B
   KLMA_60067_misf -> KLMA_60067_misf_G1  (endoplasmic reticulum)

6778. KLMA_60067_ER no real function3
   KLMA_60067_misf_G1 -> KLMA_60067_misf_G2  (endoplasmic reticulum)

6779. KLMA_60067_ER no real function4
   KLMA_60067_misf_G2 -> KLMA_60067_misf_G3  (endoplasmic reticulum)

6780. KLMA 60067 GPImisfoldII
   KLMA_60067_misf_G3 -> KLMA_60067_misf_G4  (endoplasmic reticulum)

6781. KLMA 60067 sec Cue1p Ubc6p Ubc7p Hrd1p Hrd3p Der1p complex
   KLMA_60067_misf_G4 -> KLMA_60067_misf_G5  (endoplasmic reticulum)

6782. KLMA_60067_ERADM2_sec_Cue1p_Ubc6p_Ubc7p_Doa10p_complex
   KLMA_60067_misf_G4 -> KLMA_60067_misf_G5  (endoplasmic reticulum)

6783. KLMA 60067 ERAD sec Dsk2p Rad23p Uba1p complex
   KLMA 60067 misf G6 -> KLMA 60067 misfolding  (cytoplasm)

6784. KLMA_60067_degradation_misfolding_c
   KLMA 60067 misfolding -> KLMA 60067 subunit  (cytoplasm)

6785. r_KLMA_60067_subunit_degradation
   804 ATP + 804 H2O + KLMA 60067 subunit -> 804 H+ + 804 ADP + 804 phosphate + 23 L-glycine + 48 L-serine + 33 L-glutamate + 21 L-glutamine + 23 L-aspartate + 18 L-alanine + 30 L-asparagine + 42 L-arginine + 31 L-threonine + 8 L-cysteine + 5 L-tryptophan + 17 L-methionine + 88 L-leucine + 50 L-valine + 45 L-isoleucine + 32 L-lysine + 26 L-proline + 14 L-histidine + 34 L-phenylalanine + 32 L-tyrosine  (cytoplasm)

6786. KLMA_60067_cycle_accumulation
   KLMA_60067_misf -> KLMA_60067_misf2  (endoplasmic reticulum)

6787. KLMA_60067 Mature
   KLMA_60067[Golgi] -> KLMA 60067 mature[Golgi]  (Golgi)

6788. KLMA_60067_mature_GLER3_final demand
   KLMA_60067_mature -> KLMA_60067_folding  (endoplasmic reticulum)

6789. KLMA 60070 OG M1 M9 ERAD2B
   KLMA_60070_OG_M1_M9_misf -> KLMA_60070_OG_M1_M9_misf_G1  (endoplasmic reticulum)

6790. KLMA 60070 OG M1 M9 GPImisfoldII
   KLMA_60070_OG_M1_M9_misf_G3 -> KLMA_60070_OG_M1_M9_misf_G4  (endoplasmic reticulum)

6791. KLMA_60070_OG_M1_M9_Survaliancecplx formation of misfoled protein_Yos9p_Hrd3p_Hrd1p_Usa1p_Der1p
   KLMA_60070_OG_M1_M9_misf_G4 -> KLMA_60070_OG_M1_M9_misf_G5  (endoplasmic reticulum)

6792. KLMA_60070_degradation_misfolding_c
   KLMA 60070 misfolding -> KLMA 60070 subunit  (cytoplasm)

6793. r_KLMA_60070_subunit_degradation
   908 ATP + 908 H2O + KLMA 60070 subunit -> 908 H+ + 908 ADP + 908 phosphate + 30 L-glycine + 62 L-serine + 23 L-glutamate + 28 L-glutamine + 30 L-aspartate + 30 L-alanine + 31 L-asparagine + 36 L-arginine + 42 L-threonine + 8 L-cysteine + 13 L-tryptophan + 20 L-methionine + 83 L-leucine + 51 L-valine + 43 L-isoleucine + 42 L-lysine + 45 L-proline + 26 L-histidine + 35 L-phenylalanine + 22 L-tyrosine  (cytoplasm)

6794. KLMA 60070 OG M1 M9 cycle accumulation
   KLMA_60070_OG_M1_M9_misf -> KLMA_60070_OG_M1_M9_misf2  (endoplasmic reticulum)

6795. KLMA 60070 OG M1 M8 GLNG Golgi N linked glycosylation I sec Och1p complex
   4 GDP-alpha-D-mannose[Golgi] + KLMA 60070 OG M1 M8[Golgi] -> 4 GDP[Golgi] + KLMA 60070 OG M1 M8 GNG G1[Golgi]  (Golgi)

6796. KLMA 60070 OG M1 M8 GLNG Golgi N linked glycosylation II sec MPOLI complex
   4 GDP-alpha-D-mannose[Golgi] + KLMA 60070 OG M1 M8 GNG G1[Golgi] -> 4 GDP[Golgi] + KLMA 60070 OG M1 M8 GNG G2[Golgi]  (Golgi)

6797. KLMA 60070 OG M1 M8 GLNG Golgi N linked glycosylation III sec MPoLII complex
   31.2 GDP-alpha-D-mannose[Golgi] + KLMA 60070 OG M1 M8 GNG G2[Golgi] -> 31.2 GDP[Golgi] + KLMA 60070 OG M1 M8 GNG G3[Golgi]  (Golgi)

6798. KLMA 60070 OG M1 M8 GLNG Golgi N linked glycosylation II sec Mnn1p Mnn2p Mnn5p complex
   4 GDP-alpha-D-mannose[Golgi] + KLMA 60070 OG M1 M8 GNG G3[Golgi] -> 4 GDP[Golgi] + KLMA 60070 OG M1 M8 GNG G4[Golgi]  (Golgi)

6799. KLMA 60070 OG M1 M8 GNG G4 GLOG Golgi O linked manosylation I sec Kre2p ktr1p ktr3p complex
   3 GDP-alpha-D-mannose[Golgi] + KLMA 60070 OG M1 M8 GNG G4[Golgi] -> 3 GDP[Golgi] + KLMA 60070 OG M1 M8 GNG G4 GOG G1[Golgi]  (Golgi)

6800. KLMA 60070 OG M1 M8 GNG G4 GLOG Golgi O linked manosylation II sec Mnn1p complex
   2 GDP-alpha-D-mannose[Golgi] + KLMA 60070 OG M1 M8 GNG G4 GOG G1[Golgi] -> 2 GDP[Golgi] + KLMA 60070 OG M1 M8 GNG G4 GOG G2[Golgi]  (Golgi)

6801. KLMA_60070_OG_M1_M8_GNG_G4_GOG_G2 Mature
   KLMA 60070 OG M1 M8 GNG G4 GOG G2[Golgi] -> KLMA 60070 OG M1 M8 GNG G4 GOG G2 mature[Golgi]  (Golgi)

6802. KLMA_60073 folding into v
   KLMA 60073 peptide -> KLMA 60073 folding  (vacuole)

6803. KLMA_60073 Misfolding
   KLMA 60073 folding -> KLMA 60073 misfolding  (vacuole)

6804. KLMA_60073 Misfolding
   KLMA 60073 misfolding -> KLMA 60073 subunit  (vacuole)

6805. KLMA_60074_ERAD2B
   KLMA_60074_misf -> KLMA_60074_misf_G1  (endoplasmic reticulum)

6806. KLMA_60074_ER no real function3
   KLMA_60074_misf_G1 -> KLMA_60074_misf_G2  (endoplasmic reticulum)

6807. KLMA_60074_ER no real function4
   KLMA_60074_misf_G2 -> KLMA_60074_misf_G3  (endoplasmic reticulum)

6808. KLMA 60074 GPImisfoldII
   KLMA_60074_misf_G3 -> KLMA_60074_misf_G4  (endoplasmic reticulum)

6809. KLMA_60074_Survaliancecplx formation of misfoled protein_Yos9p_Hrd3p_Hrd1p_Usa1p_Der1p
   KLMA_60074_misf_G4 -> KLMA_60074_misf_G5  (endoplasmic reticulum)

6810. KLMA 60074 ERAD sec Dsk2p Rad23p Uba1p complex
   KLMA 60074 misf G6 -> KLMA 60074 misfolding  (cytoplasm)

6811. KLMA_60074_degradation_misfolding_c
   KLMA 60074 misfolding -> KLMA 60074 subunit  (cytoplasm)

6812. r_KLMA_60074_subunit_degradation
   755 ATP + 755 H2O + KLMA 60074 subunit -> 755 H+ + 755 ADP + 755 phosphate + 47 L-glycine + 42 L-serine + 21 L-glutamate + 6 L-glutamine + 24 L-aspartate + 51 L-alanine + 21 L-asparagine + 14 L-arginine + 20 L-threonine + 8 L-cysteine + 10 L-tryptophan + 14 L-methionine + 67 L-leucine + 42 L-valine + 53 L-isoleucine + 41 L-lysine + 22 L-proline + 7 L-histidine + 39 L-phenylalanine + 33 L-tyrosine  (cytoplasm)

6813. KLMA_60074_cycle_accumulation
   KLMA_60074_misf -> KLMA_60074_misf2  (endoplasmic reticulum)

6814. KLMA_60074 Mature
   KLMA_60074[Golgi] -> KLMA 60074 mature[Golgi]  (Golgi)

6815. KLMA_60077_DSB_PDI_II_PDI1_ERV2_Ero1p_complex Formation of folding complex with Kar2ATP and disulfide bond formation
   PDI-ox + KLMA_60077_Kar2ATPcplx -> PDI + KLMA_60077_DSB  (endoplasmic reticulum)

6816. KLMA_60077_DSB_ER no real function3
   KLMA_60077_DSB_misf_G1 -> KLMA_60077_DSB_misf_G2  (endoplasmic reticulum)

6817. KLMA_60077_DSB_ER no real function4
   KLMA_60077_DSB_misf_G2 -> KLMA_60077_DSB_misf_G3  (endoplasmic reticulum)

6818. KLMA 60077 DSB GPImisfoldII
   KLMA_60077_DSB_misf_G3 -> KLMA_60077_DSB_misf_G4  (endoplasmic reticulum)

6819. KLMA_60077_DSB_Survaliancecplx formation of misfoled protein_Yos9p_Hrd3p_Hrd1p_Usa1p_Der1p
   KLMA_60077_DSB_misf_G4 -> KLMA_60077_DSB_misf_G5  (endoplasmic reticulum)

6820. KLMA 60077 DSB ERAD sec Dsk2p Rad23p Uba1p complex
   KLMA 60077 DSB misf G6 -> KLMA 60077 misfolding  (cytoplasm)

6821. KLMA_60077_degradation_misfolding_c
   KLMA 60077 misfolding -> KLMA 60077 subunit  (cytoplasm)

6822. r_KLMA_60077_subunit_degradation
   135 ATP + 135 H2O + KLMA 60077 subunit -> 135 H+ + 135 ADP + 135 phosphate + 5 L-glycine + 5 L-serine + 5 L-glutamate + 2 L-glutamine + 8 L-aspartate + 16 L-alanine + 5 L-asparagine + L-arginine + 4 L-threonine + 2 L-cysteine + L-tryptophan + 5 L-methionine + 5 L-leucine + 12 L-valine + 6 L-isoleucine + 10 L-lysine + 4 L-proline + 7 L-phenylalanine + 2 L-tyrosine  (cytoplasm)

6823. KLMA_60077_DSB Mature
   KLMA 60077 DSB[Golgi] -> KLMA 60077 DSB mature[Golgi]  (Golgi)

6824. KLMA_60086 folding into p
   KLMA 60086 peptide -> KLMA 60086 folding  (peroxisome)

6825. KLMA_60086 Misfolding
   KLMA 60086 folding -> KLMA 60086 misfolding  (peroxisome)

6826. KLMA_60086 Misfolding
   KLMA 60086 misfolding -> KLMA 60086 subunit  (peroxisome)

6827. KLMA_60090 folding into n
   KLMA 60090 peptide -> KLMA 60090 folding  (nucleus)

6828. KLMA_60090 Misfolding
   KLMA 60090 folding -> KLMA 60090 misfolding  (nucleus)

6829. KLMA_60090 Misfolding
   KLMA 60090 misfolding -> KLMA 60090 subunit  (nucleus)

6830. KLMA_60091 folding into m
   KLMA 60091 peptide -> KLMA 60091 folding  (mitochondrion)

6831. KLMA_60091 Misfolding
   KLMA 60091 folding -> KLMA 60091 misfolding  (mitochondrion)

6832. KLMA_60091 Misfolding
   KLMA 60091 misfolding -> KLMA 60091 subunit  (mitochondrion)

6833. KLMA_60104_ERAD2B
   KLMA_60104_misf -> KLMA_60104_misf_G1  (endoplasmic reticulum)

6834. KLMA_60104_ER no real function3
   KLMA_60104_misf_G1 -> KLMA_60104_misf_G2  (endoplasmic reticulum)

6835. KLMA_60104_ER no real function4
   KLMA_60104_misf_G2 -> KLMA_60104_misf_G3  (endoplasmic reticulum)

6836. KLMA 60104 GPImisfoldII
   KLMA_60104_misf_G3 -> KLMA_60104_misf_G4  (endoplasmic reticulum)

6837. KLMA_60104_Survaliancecplx formation of misfoled protein_Yos9p_Hrd3p_Hrd1p_Usa1p_Der1p
   KLMA_60104_misf_G4 -> KLMA_60104_misf_G5  (endoplasmic reticulum)

6838. KLMA 60104 ERAD sec Dsk2p Rad23p Uba1p complex
   KLMA 60104 misf G6 -> KLMA 60104 misfolding  (cytoplasm)

6839. KLMA_60104_degradation_misfolding_c
   KLMA 60104 misfolding -> KLMA 60104 subunit  (cytoplasm)